# Bacterial secretion system - Vibrio cholerae O1 2010EL-1786
KEGG pathway vce03070
Organism: Vibrio cholerae O1 2010EL-1786 (Prokaryotes > Bacteria > other Gammaproteobacteria > Vibrio)
Genes are placed on KEGG's reference pathway by orthology. The organism may not use every step.
Only part of this genome's gene assignments is listed here.
Class: Environmental Information Processing > Membrane transport

Gram-negative bacteria secrete a wide range of proteins whose functions include biogenesis of organelles, such as pilli and flagella, nutrient acquisition, virulence, and efflux of drugs and other toxins. Six distinct secretion systems have been shown to mediate protein export through the inner and outer membranes of Gram-negative bacteria. These pathways are highly conserved throughout the Gram-negative bacterial species. In Gram-positive bacteria, secreted proteins are commonly translocated across the single membrane by the Sec pathway or the two-arginine (Tat) pathway.

## Genes
- epsC (Vch1786_I2228): general secretion pathway protein C [K02452]
- gspD (Vch1786_I2227): general secretion pathway protein D [K02453]
- epsE (Vch1786_I2226): general secretion pathway protein E [K02454; EC 7.4.2.8]
- epsF (Vch1786_I2225): general secretion pathway protein F [K02455]
- epsG (Vch1786_I2224): general secretion pathway protein G [K02456]
- epsH (Vch1786_I2223): general secretion pathway protein H [K02457]
- epsI (Vch1786_I2222): general secretion pathway protein I [K02458]
- epsJ (Vch1786_I2221): general secretion pathway protein J [K02459]
- epsK (Vch1786_I2220): general secretion pathway protein K [K02460]
- epsL (Vch1786_I2219): general secretion pathway protein L [K02461]
- epsM (Vch1786_I2218): cholera toxin secretion protein EpsM [K02462]
- Vch1786_I1885: preprotein translocase subunit SecA [K03070; EC 7.4.2.8]
- secB (Vch1786_I2146): preprotein translocase subunit SecB [K03071]
- secD (Vch1786_I0249): preprotein translocase subunit SecD [K03072]
- secD (Vch1786_II0377): preprotein translocase subunit SecD [K03072]
- secE (Vch1786_I2615): preprotein translocase subunit SecE [K03073]
- secF (Vch1786_I0250): preprotein translocase subunit SecF [K03074]
- Vch1786_II0376: preprotein translocase subunit SecF [K03074]
- secG (Vch1786_I0048): preprotein translocase subunit SecG [K03075]
- secY (Vch1786_I2071): preprotein translocase subunit SecY [K03076]
- Vch1786_I2873: signal recognition particle subunit SRP54 [K03106; EC 3.6.5.4]
- Vch1786_I2262: fused signal recognition particle receptor [K03110]
- tatA (Vch1786_I2321): twin arginine translocase protein A [K03116]
- Vch1786_II0222: TatA protein [K03116]
- Vch1786_I2320: sec-independent protein translocase protein TatB [K03117]
- Vch1786_I2319: sec-independent protein translocase protein TatC [K03118]
- yajC (Vch1786_I0248): preprotein translocase subunit YajC [K03210]
- Vch1786_I2407: conserved hypothetical protein [K03217]
- Vch1786_II0914: type VI secretion system protein ImpL [K11891]
- Vch1786_II0909: type VI secretion system protein ImpK [K11892]
- hcp (Vch1786_I0914): hcp protein [K11903]
- hcp-1 (Vch1786_II0813): hcp protein [K11903]
- Vch1786_I0915: type VI secretion system secreted protein VgrG [K11904]
- Vch1786_II0814: type VI secretion system secreted protein VgrG [K11904]
- Vch1786_II0916: VgrG protein [K11904]
- Vch1786_II0907: type VI secretion system protein VasD [K11906]
- Vch1786_II0910: type VI secretion system protein VasG [K11907]
- Vch1786_I1063: conserved hypothetical protein [K12340]
- tolC (Vch1786_I1927): outer membrane channel protein [K12340]
